Model Exported from COBRA Toolbox (emilpaulitz/PCM): lipid remodeling, cold stress (part 3 of 3)
Organism: an organism or community that the file does not name
307 reactions and 2 genes.

- [FA0705] CoA 16:3(7Z,10Z,13Z) [(7Z,10Z,13Z)-Hexadecatrienoyl-CoA] [chloroplastMembrane] + [GL0201] DG(18:1(9Z)_18:2(9Z,12Z)) [chloroplastMembrane] + 0.459252 prot_G00340 [chloroplast] => CoA [chloroplast] + [GL0301] TG(16:3(7Z,10Z,13Z)_18:1(9Z)_18:2(9Z,12Z)) [plastoglobuli]. phytyl ester synthase (EC 2.3.1.-), encoded by ATSus_1_1G49760.
- [FA0705] CoA 16:3(7Z,10Z,13Z) [(7Z,10Z,13Z)-Hexadecatrienoyl-CoA] [chloroplastMembrane] + [GL0201] DG(18:1(9Z)_18:2(9Z,12Z)) [chloroplastMembrane] + 0.462339 prot_G00738 [chloroplast] => CoA [chloroplast] + [GL0301] TG(16:3(7Z,10Z,13Z)_18:1(9Z)_18:2(9Z,12Z)) [plastoglobuli]. phytyl ester synthase (EC 2.3.1.-), encoded by ATSus_1_3G35930.
- [FA0705] CoA 16:3(7Z,10Z,13Z) [(7Z,10Z,13Z)-Hexadecatrienoyl-CoA] [chloroplastMembrane] + [GL0201] DG(18:2(9Z,12Z)/18:2(9Z,12Z)) [chloroplastMembrane] + 0.459252 prot_G00340 [chloroplast] => CoA [chloroplast] + [GL0301] TG(16:3(7Z,10Z,13Z)_18:2(9Z,12Z)_18:2(9Z,12Z)) [plastoglobuli]. phytyl ester synthase (EC 2.3.1.-), encoded by ATSus_1_1G49760.
- [FA0705] CoA 16:3(7Z,10Z,13Z) [(7Z,10Z,13Z)-Hexadecatrienoyl-CoA] [chloroplastMembrane] + [GL0201] DG(18:2(9Z,12Z)/18:2(9Z,12Z)) [chloroplastMembrane] + 0.462339 prot_G00738 [chloroplast] => CoA [chloroplast] + [GL0301] TG(16:3(7Z,10Z,13Z)_18:2(9Z,12Z)_18:2(9Z,12Z)) [plastoglobuli]. phytyl ester synthase (EC 2.3.1.-), encoded by ATSus_1_3G35930.
- [FA0705] CoA 16:3(7Z,10Z,13Z) [(7Z,10Z,13Z)-Hexadecatrienoyl-CoA] [chloroplastMembrane] + [GL0201] DG(18:2(9Z,12Z)_18:3(9Z,12Z,15Z)) [chloroplastMembrane] + 0.459252 prot_G00340 [chloroplast] => CoA [chloroplast] + [GL0301] TG(16:3(7Z,10Z,13Z)_18:2(9Z,12Z)_18:3(9Z,12Z,15Z)) [plastoglobuli]. phytyl ester synthase (EC 2.3.1.-), encoded by ATSus_1_1G49760.
- [FA0705] CoA 16:3(7Z,10Z,13Z) [(7Z,10Z,13Z)-Hexadecatrienoyl-CoA] [chloroplastMembrane] + [GL0201] DG(18:2(9Z,12Z)_18:3(9Z,12Z,15Z)) [chloroplastMembrane] + 0.462339 prot_G00738 [chloroplast] => CoA [chloroplast] + [GL0301] TG(16:3(7Z,10Z,13Z)_18:2(9Z,12Z)_18:3(9Z,12Z,15Z)) [plastoglobuli]. phytyl ester synthase (EC 2.3.1.-), encoded by ATSus_1_3G35930.
- [FA0706] 18:0-acp [Stearoyl-(acyl-carrier-protein)] [chloroplast] + [GL0201] DG(16:1(7Z)_16:0) [chloroplastMembrane] + 0.459252 prot_G00340 [chloroplast] => holo-[acyl-carrier-protein] [chloroplast] + [GL0301] TG(16:1(7Z)/16:0/18:0) [plastoglobuli]. phytyl ester synthase (EC 2.3.1.-), encoded by ATSus_1_1G49760.
- [FA0706] 18:0-acp [Stearoyl-(acyl-carrier-protein)] [chloroplast] + [GL0201] DG(16:1(7Z)_16:0) [chloroplastMembrane] + 0.462339 prot_G00738 [chloroplast] => holo-[acyl-carrier-protein] [chloroplast] + [GL0301] TG(16:1(7Z)/16:0/18:0) [plastoglobuli]. phytyl ester synthase (EC 2.3.1.-), encoded by ATSus_1_3G35930.
- [FA0706] 18:0-acp [Stearoyl-(acyl-carrier-protein)] [chloroplast] + [GL0201] DG(16:1(7Z)/16:1(7Z)) [chloroplastMembrane] + 0.459252 prot_G00340 [chloroplast] => holo-[acyl-carrier-protein] [chloroplast] + [GL0301] TG(16:1(7Z)/16:1(7Z)/18:0) [plastoglobuli]. phytyl ester synthase (EC 2.3.1.-), encoded by ATSus_1_1G49760.
- [FA0706] 18:0-acp [Stearoyl-(acyl-carrier-protein)] [chloroplast] + [GL0201] DG(16:1(7Z)/16:1(7Z)) [chloroplastMembrane] + 0.462339 prot_G00738 [chloroplast] => holo-[acyl-carrier-protein] [chloroplast] + [GL0301] TG(16:1(7Z)/16:1(7Z)/18:0) [plastoglobuli]. phytyl ester synthase (EC 2.3.1.-), encoded by ATSus_1_3G35930.
- [FA0706] 16:0-acp [Hexadecanoyl-[acyl-carrier-protein]] [chloroplast] + [GL0201] DG(18:1(9Z)/16:0), prokaryotic [chloroplastMembrane] + 0.459252 prot_G00340 [chloroplast] => holo-[acyl-carrier-protein] [chloroplast] + [GL0301] TG(16:0_16:0_18:1(9Z)) [plastoglobuli]. phytyl ester synthase (EC 2.3.1.-), encoded by ATSus_1_1G49760.
- [FA0706] 16:0-acp [Hexadecanoyl-[acyl-carrier-protein]] [chloroplast] + [GL0201] DG(18:1(9Z)/16:0), prokaryotic [chloroplastMembrane] + 0.462339 prot_G00738 [chloroplast] => holo-[acyl-carrier-protein] [chloroplast] + [GL0301] TG(16:0_16:0_18:1(9Z)) [plastoglobuli]. phytyl ester synthase (EC 2.3.1.-), encoded by ATSus_1_3G35930.
- [FA0706] 18:0-acp [Stearoyl-(acyl-carrier-protein)] [chloroplast] + [GL0201] DG(16:1(7Z)_16:2(7Z,10Z)) [chloroplastMembrane] + 0.459252 prot_G00340 [chloroplast] => holo-[acyl-carrier-protein] [chloroplast] + [GL0301] TG(16:1(7Z)/16:2(7Z,10Z)/18:0) [plastoglobuli]. phytyl ester synthase (EC 2.3.1.-), encoded by ATSus_1_1G49760.
- [FA0706] 18:0-acp [Stearoyl-(acyl-carrier-protein)] [chloroplast] + [GL0201] DG(16:1(7Z)_16:2(7Z,10Z)) [chloroplastMembrane] + 0.462339 prot_G00738 [chloroplast] => holo-[acyl-carrier-protein] [chloroplast] + [GL0301] TG(16:1(7Z)/16:2(7Z,10Z)/18:0) [plastoglobuli]. phytyl ester synthase (EC 2.3.1.-), encoded by ATSus_1_3G35930.
- [FA0706] 18:0-acp [Stearoyl-(acyl-carrier-protein)] [chloroplast] + [GL0201] DG(16:2(7Z,10Z)/16:2(7Z,10Z)) [chloroplastMembrane] + 0.459252 prot_G00340 [chloroplast] => holo-[acyl-carrier-protein] [chloroplast] + [GL0301] TG(16:2(7Z,10Z)/16:2(7Z,10Z)/18:0) [plastoglobuli]. phytyl ester synthase (EC 2.3.1.-), encoded by ATSus_1_1G49760.
- [FA0706] 18:0-acp [Stearoyl-(acyl-carrier-protein)] [chloroplast] + [GL0201] DG(16:2(7Z,10Z)/16:2(7Z,10Z)) [chloroplastMembrane] + 0.462339 prot_G00738 [chloroplast] => holo-[acyl-carrier-protein] [chloroplast] + [GL0301] TG(16:2(7Z,10Z)/16:2(7Z,10Z)/18:0) [plastoglobuli]. phytyl ester synthase (EC 2.3.1.-), encoded by ATSus_1_3G35930.
- [FA0706] 18:0-acp [Stearoyl-(acyl-carrier-protein)] [chloroplast] + [GL0201] DG(18:1(9Z)/16:0), prokaryotic [chloroplastMembrane] + 0.459252 prot_G00340 [chloroplast] => holo-[acyl-carrier-protein] [chloroplast] + [GL0301] TG(18:1(9Z)/16:0/18:0) [plastoglobuli]. phytyl ester synthase (EC 2.3.1.-), encoded by ATSus_1_1G49760.
- [FA0706] 18:0-acp [Stearoyl-(acyl-carrier-protein)] [chloroplast] + [GL0201] DG(18:1(9Z)/16:0), prokaryotic [chloroplastMembrane] + 0.462339 prot_G00738 [chloroplast] => holo-[acyl-carrier-protein] [chloroplast] + [GL0301] TG(18:1(9Z)/16:0/18:0) [plastoglobuli]. phytyl ester synthase (EC 2.3.1.-), encoded by ATSus_1_3G35930.
- [FA0706] 18:0-acp [Stearoyl-(acyl-carrier-protein)] [chloroplast] + [GL0201] DG(18:1(9Z)/16:1(7Z)), prokaryotic [chloroplastMembrane] + 0.459252 prot_G00340 [chloroplast] => holo-[acyl-carrier-protein] [chloroplast] + [GL0301] TG(18:1(9Z)/16:1(7Z)/18:0) [plastoglobuli]. phytyl ester synthase (EC 2.3.1.-), encoded by ATSus_1_1G49760.
- [FA0706] 18:0-acp [Stearoyl-(acyl-carrier-protein)] [chloroplast] + [GL0201] DG(18:1(9Z)/16:1(7Z)), prokaryotic [chloroplastMembrane] + 0.462339 prot_G00738 [chloroplast] => holo-[acyl-carrier-protein] [chloroplast] + [GL0301] TG(18:1(9Z)/16:1(7Z)/18:0) [plastoglobuli]. phytyl ester synthase (EC 2.3.1.-), encoded by ATSus_1_3G35930.
- [FA0706] 18:0-acp [Stearoyl-(acyl-carrier-protein)] [chloroplast] + [GL0201] DG(16:0/18:3(9Z,12Z,15Z)), eukaryotic [chloroplastMembrane] + 0.459252 prot_G00340 [chloroplast] => holo-[acyl-carrier-protein] [chloroplast] + [GL0301] TG(16:0/18:3(9Z,12Z,15Z)/18:0) [plastoglobuli]. phytyl ester synthase (EC 2.3.1.-), encoded by ATSus_1_1G49760.
- [FA0706] 18:0-acp [Stearoyl-(acyl-carrier-protein)] [chloroplast] + [GL0201] DG(16:0/18:3(9Z,12Z,15Z)), eukaryotic [chloroplastMembrane] + 0.462339 prot_G00738 [chloroplast] => holo-[acyl-carrier-protein] [chloroplast] + [GL0301] TG(16:0/18:3(9Z,12Z,15Z)/18:0) [plastoglobuli]. phytyl ester synthase (EC 2.3.1.-), encoded by ATSus_1_3G35930.
- [FA0706] 18:0-acp [Stearoyl-(acyl-carrier-protein)] [chloroplast] + [GL0201] DG(18:1(9Z)/16:2(7Z,10Z)), prokaryotic [chloroplastMembrane] + 0.459252 prot_G00340 [chloroplast] => holo-[acyl-carrier-protein] [chloroplast] + [GL0301] TG(18:1(9Z)/16:2(7Z,10Z)/18:0) [plastoglobuli]. phytyl ester synthase (EC 2.3.1.-), encoded by ATSus_1_1G49760.
- [FA0706] 18:0-acp [Stearoyl-(acyl-carrier-protein)] [chloroplast] + [GL0201] DG(18:1(9Z)/16:2(7Z,10Z)), prokaryotic [chloroplastMembrane] + 0.462339 prot_G00738 [chloroplast] => holo-[acyl-carrier-protein] [chloroplast] + [GL0301] TG(18:1(9Z)/16:2(7Z,10Z)/18:0) [plastoglobuli]. phytyl ester synthase (EC 2.3.1.-), encoded by ATSus_1_3G35930.
- [FA0706] 18:0-acp [Stearoyl-(acyl-carrier-protein)] [chloroplast] + [GL0201] DG(18:2(9Z,12Z)/16:1(7Z)), prokaryotic [chloroplastMembrane] + 0.459252 prot_G00340 [chloroplast] => holo-[acyl-carrier-protein] [chloroplast] + [GL0301] TG(18:2(9Z,12Z)/16:1(7Z)/18:0) [plastoglobuli]. phytyl ester synthase (EC 2.3.1.-), encoded by ATSus_1_1G49760.
- [FA0706] 18:0-acp [Stearoyl-(acyl-carrier-protein)] [chloroplast] + [GL0201] DG(18:2(9Z,12Z)/16:1(7Z)), prokaryotic [chloroplastMembrane] + 0.462339 prot_G00738 [chloroplast] => holo-[acyl-carrier-protein] [chloroplast] + [GL0301] TG(18:2(9Z,12Z)/16:1(7Z)/18:0) [plastoglobuli]. phytyl ester synthase (EC 2.3.1.-), encoded by ATSus_1_3G35930.
- [FA0706] 18:0-acp [Stearoyl-(acyl-carrier-protein)] [chloroplast] + [GL0201] DG(18:2(9Z,12Z)/16:2(7Z,10Z)), prokaryotic [chloroplastMembrane] + 0.459252 prot_G00340 [chloroplast] => holo-[acyl-carrier-protein] [chloroplast] + [GL0301] TG(18:2(9Z,12Z)/16:2(7Z,10Z)/18:0) [plastoglobuli]. phytyl ester synthase (EC 2.3.1.-), encoded by ATSus_1_1G49760.
- [FA0706] 18:0-acp [Stearoyl-(acyl-carrier-protein)] [chloroplast] + [GL0201] DG(18:2(9Z,12Z)/16:2(7Z,10Z)), prokaryotic [chloroplastMembrane] + 0.462339 prot_G00738 [chloroplast] => holo-[acyl-carrier-protein] [chloroplast] + [GL0301] TG(18:2(9Z,12Z)/16:2(7Z,10Z)/18:0) [plastoglobuli]. phytyl ester synthase (EC 2.3.1.-), encoded by ATSus_1_3G35930.
- [FA0706] 18:0-acp [Stearoyl-(acyl-carrier-protein)] [chloroplast] + [GL0201] DG(18:2(9Z,12Z)/16:3(7Z,10Z,13Z)), prokaryotic [chloroplastMembrane] + 0.459252 prot_G00340 [chloroplast] => holo-[acyl-carrier-protein] [chloroplast] + [GL0301] TG(18:2(9Z,12Z)/16:3(7Z,10Z,13Z)/18:0) [plastoglobuli]. phytyl ester synthase (EC 2.3.1.-), encoded by ATSus_1_1G49760.
- [FA0706] 18:0-acp [Stearoyl-(acyl-carrier-protein)] [chloroplast] + [GL0201] DG(18:2(9Z,12Z)/16:3(7Z,10Z,13Z)), prokaryotic [chloroplastMembrane] + 0.462339 prot_G00738 [chloroplast] => holo-[acyl-carrier-protein] [chloroplast] + [GL0301] TG(18:2(9Z,12Z)/16:3(7Z,10Z,13Z)/18:0) [plastoglobuli]. phytyl ester synthase (EC 2.3.1.-), encoded by ATSus_1_3G35930.
- [FA0706] 16:0-acp [Hexadecanoyl-[acyl-carrier-protein]] [chloroplast] + [GL0201] DG(18:1(9Z)/16:1(7Z)), prokaryotic [chloroplastMembrane] + 0.459252 prot_G00340 [chloroplast] => holo-[acyl-carrier-protein] [chloroplast] + [GL0301] TG(16:0_16:1(7Z)_18:1(9Z)) [plastoglobuli]. phytyl ester synthase (EC 2.3.1.-), encoded by ATSus_1_1G49760.
- [FA0706] 16:0-acp [Hexadecanoyl-[acyl-carrier-protein]] [chloroplast] + [GL0201] DG(18:1(9Z)/16:1(7Z)), prokaryotic [chloroplastMembrane] + 0.462339 prot_G00738 [chloroplast] => holo-[acyl-carrier-protein] [chloroplast] + [GL0301] TG(16:0_16:1(7Z)_18:1(9Z)) [plastoglobuli]. phytyl ester synthase (EC 2.3.1.-), encoded by ATSus_1_3G35930.
- [FA0706] 18:0-acp [Stearoyl-(acyl-carrier-protein)] [chloroplast] + [GL0201] DG(18:3(9Z,12Z,15Z)/16:2(7Z,10Z)), prokaryotic [chloroplastMembrane] + 0.459252 prot_G00340 [chloroplast] => holo-[acyl-carrier-protein] [chloroplast] + [GL0301] TG(18:3(9Z,12Z,15Z)/16:2(7Z,10Z)/18:0) [plastoglobuli]. phytyl ester synthase (EC 2.3.1.-), encoded by ATSus_1_1G49760.
- [FA0706] 18:0-acp [Stearoyl-(acyl-carrier-protein)] [chloroplast] + [GL0201] DG(18:3(9Z,12Z,15Z)/16:2(7Z,10Z)), prokaryotic [chloroplastMembrane] + 0.462339 prot_G00738 [chloroplast] => holo-[acyl-carrier-protein] [chloroplast] + [GL0301] TG(18:3(9Z,12Z,15Z)/16:2(7Z,10Z)/18:0) [plastoglobuli]. phytyl ester synthase (EC 2.3.1.-), encoded by ATSus_1_3G35930.
- [FA0706] 18:0-acp [Stearoyl-(acyl-carrier-protein)] [chloroplast] + [GL0201] DG(18:3(9Z,12Z,15Z)/16:3(7Z,10Z,13Z)), prokaryotic [chloroplastMembrane] + 0.459252 prot_G00340 [chloroplast] => holo-[acyl-carrier-protein] [chloroplast] + [GL0301] TG(18:3(9Z,12Z,15Z)/16:3(7Z,10Z,13Z)/18:0) [plastoglobuli]. phytyl ester synthase (EC 2.3.1.-), encoded by ATSus_1_1G49760.
- [FA0706] 18:0-acp [Stearoyl-(acyl-carrier-protein)] [chloroplast] + [GL0201] DG(18:3(9Z,12Z,15Z)/16:3(7Z,10Z,13Z)), prokaryotic [chloroplastMembrane] + 0.462339 prot_G00738 [chloroplast] => holo-[acyl-carrier-protein] [chloroplast] + [GL0301] TG(18:3(9Z,12Z,15Z)/16:3(7Z,10Z,13Z)/18:0) [plastoglobuli]. phytyl ester synthase (EC 2.3.1.-), encoded by ATSus_1_3G35930.
- [FA0706] 18:0-acp [Stearoyl-(acyl-carrier-protein)] [chloroplast] + [GL0201] DG(18:1(9Z)_18:2(9Z,12Z)) [chloroplastMembrane] + 0.459252 prot_G00340 [chloroplast] => holo-[acyl-carrier-protein] [chloroplast] + [GL0301] TG(18:1(9Z)/18:2(9Z,12Z)/18:0) [plastoglobuli]. phytyl ester synthase (EC 2.3.1.-), encoded by ATSus_1_1G49760.
- [FA0706] 18:0-acp [Stearoyl-(acyl-carrier-protein)] [chloroplast] + [GL0201] DG(18:1(9Z)_18:2(9Z,12Z)) [chloroplastMembrane] + 0.462339 prot_G00738 [chloroplast] => holo-[acyl-carrier-protein] [chloroplast] + [GL0301] TG(18:1(9Z)/18:2(9Z,12Z)/18:0) [plastoglobuli]. phytyl ester synthase (EC 2.3.1.-), encoded by ATSus_1_3G35930.
- [FA0706] 18:0-acp [Stearoyl-(acyl-carrier-protein)] [chloroplast] + [GL0201] DG(18:2(9Z,12Z)/18:2(9Z,12Z)) [chloroplastMembrane] + 0.459252 prot_G00340 [chloroplast] => holo-[acyl-carrier-protein] [chloroplast] + [GL0301] TG(18:2(9Z,12Z)/18:2(9Z,12Z)/18:0) [plastoglobuli]. phytyl ester synthase (EC 2.3.1.-), encoded by ATSus_1_1G49760.
- [FA0706] 18:0-acp [Stearoyl-(acyl-carrier-protein)] [chloroplast] + [GL0201] DG(18:2(9Z,12Z)/18:2(9Z,12Z)) [chloroplastMembrane] + 0.462339 prot_G00738 [chloroplast] => holo-[acyl-carrier-protein] [chloroplast] + [GL0301] TG(18:2(9Z,12Z)/18:2(9Z,12Z)/18:0) [plastoglobuli]. phytyl ester synthase (EC 2.3.1.-), encoded by ATSus_1_3G35930.
- [FA0706] 18:0-acp [Stearoyl-(acyl-carrier-protein)] [chloroplast] + [GL0201] DG(18:2(9Z,12Z)_18:3(9Z,12Z,15Z)) [chloroplastMembrane] + 0.459252 prot_G00340 [chloroplast] => holo-[acyl-carrier-protein] [chloroplast] + [GL0301] TG(18:2(9Z,12Z)/18:3(9Z,12Z,15Z)/18:0) [plastoglobuli]. phytyl ester synthase (EC 2.3.1.-), encoded by ATSus_1_1G49760.
- [FA0706] 18:0-acp [Stearoyl-(acyl-carrier-protein)] [chloroplast] + [GL0201] DG(18:2(9Z,12Z)_18:3(9Z,12Z,15Z)) [chloroplastMembrane] + 0.462339 prot_G00738 [chloroplast] => holo-[acyl-carrier-protein] [chloroplast] + [GL0301] TG(18:2(9Z,12Z)/18:3(9Z,12Z,15Z)/18:0) [plastoglobuli]. phytyl ester synthase (EC 2.3.1.-), encoded by ATSus_1_3G35930.
- [FA0706] 18:1(9Z)-acp [Oleoyl-(acyl-carrier-protein)] [chloroplast] + [GL0201] DG(16:1(7Z)_16:0) [chloroplastMembrane] + 0.459252 prot_G00340 [chloroplast] => holo-[acyl-carrier-protein] [chloroplast] + [GL0301] TG(16:0_16:1(7Z)_18:1(9Z)) [plastoglobuli]. phytyl ester synthase (EC 2.3.1.-), encoded by ATSus_1_1G49760.
- [FA0706] 18:1(9Z)-acp [Oleoyl-(acyl-carrier-protein)] [chloroplast] + [GL0201] DG(16:1(7Z)_16:0) [chloroplastMembrane] + 0.462339 prot_G00738 [chloroplast] => holo-[acyl-carrier-protein] [chloroplast] + [GL0301] TG(16:0_16:1(7Z)_18:1(9Z)) [plastoglobuli]. phytyl ester synthase (EC 2.3.1.-), encoded by ATSus_1_3G35930.
- [FA0706] 18:1(9Z)-acp [Oleoyl-(acyl-carrier-protein)] [chloroplast] + [GL0201] DG(16:1(7Z)/16:1(7Z)) [chloroplastMembrane] + 0.459252 prot_G00340 [chloroplast] => holo-[acyl-carrier-protein] [chloroplast] + [GL0301] TG(16:1(7Z)_16:1(7Z)_18:1(9Z)) [plastoglobuli]. phytyl ester synthase (EC 2.3.1.-), encoded by ATSus_1_1G49760.
- [FA0706] 18:1(9Z)-acp [Oleoyl-(acyl-carrier-protein)] [chloroplast] + [GL0201] DG(16:1(7Z)/16:1(7Z)) [chloroplastMembrane] + 0.462339 prot_G00738 [chloroplast] => holo-[acyl-carrier-protein] [chloroplast] + [GL0301] TG(16:1(7Z)_16:1(7Z)_18:1(9Z)) [plastoglobuli]. phytyl ester synthase (EC 2.3.1.-), encoded by ATSus_1_3G35930.
- [FA0706] 18:1(9Z)-acp [Oleoyl-(acyl-carrier-protein)] [chloroplast] + [GL0201] DG(16:1(7Z)_16:2(7Z,10Z)) [chloroplastMembrane] + 0.459252 prot_G00340 [chloroplast] => holo-[acyl-carrier-protein] [chloroplast] + [GL0301] TG(16:1(7Z)_16:2(7Z,10Z)_18:1(9Z)) [plastoglobuli]. phytyl ester synthase (EC 2.3.1.-), encoded by ATSus_1_1G49760.
- [FA0706] 18:1(9Z)-acp [Oleoyl-(acyl-carrier-protein)] [chloroplast] + [GL0201] DG(16:1(7Z)_16:2(7Z,10Z)) [chloroplastMembrane] + 0.462339 prot_G00738 [chloroplast] => holo-[acyl-carrier-protein] [chloroplast] + [GL0301] TG(16:1(7Z)_16:2(7Z,10Z)_18:1(9Z)) [plastoglobuli]. phytyl ester synthase (EC 2.3.1.-), encoded by ATSus_1_3G35930.
- [FA0706] 16:0-acp [Hexadecanoyl-[acyl-carrier-protein]] [chloroplast] + [GL0201] DG(16:0/18:3(9Z,12Z,15Z)), eukaryotic [chloroplastMembrane] + 0.459252 prot_G00340 [chloroplast] => holo-[acyl-carrier-protein] [chloroplast] + [GL0301] TG(16:0_16:0_18:3(9Z,12Z,15Z)) [plastoglobuli]. phytyl ester synthase (EC 2.3.1.-), encoded by ATSus_1_1G49760.
- [FA0706] 16:0-acp [Hexadecanoyl-[acyl-carrier-protein]] [chloroplast] + [GL0201] DG(16:0/18:3(9Z,12Z,15Z)), eukaryotic [chloroplastMembrane] + 0.462339 prot_G00738 [chloroplast] => holo-[acyl-carrier-protein] [chloroplast] + [GL0301] TG(16:0_16:0_18:3(9Z,12Z,15Z)) [plastoglobuli]. phytyl ester synthase (EC 2.3.1.-), encoded by ATSus_1_3G35930.
- [GL0501] MGDG(16:1(7Z)/16:2(7Z,10Z)) [chloroplastMembrane] + [GL0501] MGDG(18:3(9Z,12Z,15Z)/18:3(9Z,12Z,15Z)) [chloroplastMembrane] + 0.447505 prot_standard [chloroplast] => [GL0201] DG(18:3(9Z,12Z,15Z)/18:3(9Z,12Z,15Z)) [chloroplastMembrane] + [GL0501] DGDG(16:1(7Z)_16:2(7Z,10Z)) [chloroplastMembrane]. galactolipid galactosyltransferase (EC 2.4.1.184), no gene assigned.
- [FA0706] 18:1(9Z)-acp [Oleoyl-(acyl-carrier-protein)] [chloroplast] + [GL0201] DG(18:3(9Z,12Z,15Z)/18:3(9Z,12Z,15Z)) [chloroplastMembrane] + 0.459252 prot_G00340 [chloroplast] => holo-[acyl-carrier-protein] [chloroplast] + [GL0301] TG(18:3(9Z,12Z,15Z)/18:3(9Z,12Z,15Z)/18:1(9Z)) [plastoglobuli]. phytyl ester synthase (EC 2.3.1.-), encoded by ATSus_1_1G49760.
- [FA0706] 18:1(9Z)-acp [Oleoyl-(acyl-carrier-protein)] [chloroplast] + [GL0201] DG(18:3(9Z,12Z,15Z)/18:3(9Z,12Z,15Z)) [chloroplastMembrane] + 0.462339 prot_G00738 [chloroplast] => holo-[acyl-carrier-protein] [chloroplast] + [GL0301] TG(18:3(9Z,12Z,15Z)/18:3(9Z,12Z,15Z)/18:1(9Z)) [plastoglobuli]. phytyl ester synthase (EC 2.3.1.-), encoded by ATSus_1_3G35930.
- [FA0705] CoA 18:2(9Z,12Z) [Linoleoyl-CoA] [chloroplastMembrane] + [GL0201] DG(18:3(9Z,12Z,15Z)/18:3(9Z,12Z,15Z)) [chloroplastMembrane] + 0.459252 prot_G00340 [chloroplast] => CoA [chloroplast] + [GL0301] TG(18:2(9Z,12Z)_18:3(9Z,12Z,15Z)_18:3(9Z,12Z,15Z)) [plastoglobuli]. phytyl ester synthase (EC 2.3.1.-), encoded by ATSus_1_1G49760.
- [FA0705] CoA 18:2(9Z,12Z) [Linoleoyl-CoA] [chloroplastMembrane] + [GL0201] DG(18:3(9Z,12Z,15Z)/18:3(9Z,12Z,15Z)) [chloroplastMembrane] + 0.462339 prot_G00738 [chloroplast] => CoA [chloroplast] + [GL0301] TG(18:2(9Z,12Z)_18:3(9Z,12Z,15Z)_18:3(9Z,12Z,15Z)) [plastoglobuli]. phytyl ester synthase (EC 2.3.1.-), encoded by ATSus_1_3G35930.
- [FA0705] CoA 18:3(9Z,12Z,15Z) [Linolenoyl-CoA] [chloroplastMembrane] + [GL0201] DG(18:3(9Z,12Z,15Z)/18:3(9Z,12Z,15Z)) [chloroplastMembrane] + 0.459252 prot_G00340 [chloroplast] => CoA [chloroplast] + [GL0301] TG(18:3(9Z,12Z,15Z)/18:3(9Z,12Z,15Z)/18:3(9Z,12Z,15Z)) [plastoglobuli]. phytyl ester synthase (EC 2.3.1.-), encoded by ATSus_1_1G49760.
- [FA0705] CoA 18:3(9Z,12Z,15Z) [Linolenoyl-CoA] [chloroplastMembrane] + [GL0201] DG(18:3(9Z,12Z,15Z)/18:3(9Z,12Z,15Z)) [chloroplastMembrane] + 0.462339 prot_G00738 [chloroplast] => CoA [chloroplast] + [GL0301] TG(18:3(9Z,12Z,15Z)/18:3(9Z,12Z,15Z)/18:3(9Z,12Z,15Z)) [plastoglobuli]. phytyl ester synthase (EC 2.3.1.-), encoded by ATSus_1_3G35930.
- [FA0706] 16:0-acp [Hexadecanoyl-[acyl-carrier-protein]] [chloroplast] + [GL0201] DG(18:3(9Z,12Z,15Z)/18:3(9Z,12Z,15Z)) [chloroplastMembrane] + 0.459252 prot_G00340 [chloroplast] => holo-[acyl-carrier-protein] [chloroplast] + [GL0301] TG(16:0_18:3(9Z,12Z,15Z)_18:3(9Z,12Z,15Z)) [plastoglobuli]. phytyl ester synthase (EC 2.3.1.-), encoded by ATSus_1_1G49760.
- [FA0706] 16:0-acp [Hexadecanoyl-[acyl-carrier-protein]] [chloroplast] + [GL0201] DG(18:3(9Z,12Z,15Z)/18:3(9Z,12Z,15Z)) [chloroplastMembrane] + 0.462339 prot_G00738 [chloroplast] => holo-[acyl-carrier-protein] [chloroplast] + [GL0301] TG(16:0_18:3(9Z,12Z,15Z)_18:3(9Z,12Z,15Z)) [plastoglobuli]. phytyl ester synthase (EC 2.3.1.-), encoded by ATSus_1_3G35930.
- [FA0705] CoA 16:1(7Z) [cis-hexadec-7-enoyl-CoA] [chloroplastMembrane] + [GL0201] DG(18:3(9Z,12Z,15Z)/18:3(9Z,12Z,15Z)) [chloroplastMembrane] + 0.459252 prot_G00340 [chloroplast] => CoA [chloroplast] + [GL0301] TG(18:3(9Z,12Z,15Z)/18:3(9Z,12Z,15Z)/16:1(7Z)) [plastoglobuli]. phytyl ester synthase (EC 2.3.1.-), encoded by ATSus_1_1G49760.
- [FA0705] CoA 16:1(7Z) [cis-hexadec-7-enoyl-CoA] [chloroplastMembrane] + [GL0201] DG(18:3(9Z,12Z,15Z)/18:3(9Z,12Z,15Z)) [chloroplastMembrane] + 0.462339 prot_G00738 [chloroplast] => CoA [chloroplast] + [GL0301] TG(18:3(9Z,12Z,15Z)/18:3(9Z,12Z,15Z)/16:1(7Z)) [plastoglobuli]. phytyl ester synthase (EC 2.3.1.-), encoded by ATSus_1_3G35930.
- [FA0705] CoA 16:2(7Z,10Z) [(7Z,10Z)-Hexadecadienoyl-CoA] [chloroplastMembrane] + [GL0201] DG(18:3(9Z,12Z,15Z)/18:3(9Z,12Z,15Z)) [chloroplastMembrane] + 0.459252 prot_G00340 [chloroplast] => CoA [chloroplast] + [GL0301] TG(16:2(7Z,10Z)_18:3(9Z,12Z,15Z)_18:3(9Z,12Z,15Z)) [plastoglobuli]. phytyl ester synthase (EC 2.3.1.-), encoded by ATSus_1_1G49760.
- [FA0705] CoA 16:2(7Z,10Z) [(7Z,10Z)-Hexadecadienoyl-CoA] [chloroplastMembrane] + [GL0201] DG(18:3(9Z,12Z,15Z)/18:3(9Z,12Z,15Z)) [chloroplastMembrane] + 0.462339 prot_G00738 [chloroplast] => CoA [chloroplast] + [GL0301] TG(16:2(7Z,10Z)_18:3(9Z,12Z,15Z)_18:3(9Z,12Z,15Z)) [plastoglobuli]. phytyl ester synthase (EC 2.3.1.-), encoded by ATSus_1_3G35930.
- [FA0705] CoA 16:3(7Z,10Z,13Z) [(7Z,10Z,13Z)-Hexadecatrienoyl-CoA] [chloroplastMembrane] + [GL0201] DG(18:3(9Z,12Z,15Z)/18:3(9Z,12Z,15Z)) [chloroplastMembrane] + 0.459252 prot_G00340 [chloroplast] => CoA [chloroplast] + [GL0301] TG(16:3(7Z,10Z,13Z)_18:3(9Z,12Z,15Z)_18:3(9Z,12Z,15Z)) [plastoglobuli]. phytyl ester synthase (EC 2.3.1.-), encoded by ATSus_1_1G49760.
- [FA0705] CoA 16:3(7Z,10Z,13Z) [(7Z,10Z,13Z)-Hexadecatrienoyl-CoA] [chloroplastMembrane] + [GL0201] DG(18:3(9Z,12Z,15Z)/18:3(9Z,12Z,15Z)) [chloroplastMembrane] + 0.462339 prot_G00738 [chloroplast] => CoA [chloroplast] + [GL0301] TG(16:3(7Z,10Z,13Z)_18:3(9Z,12Z,15Z)_18:3(9Z,12Z,15Z)) [plastoglobuli]. phytyl ester synthase (EC 2.3.1.-), encoded by ATSus_1_3G35930.
- [FA0706] 18:0-acp [Stearoyl-(acyl-carrier-protein)] [chloroplast] + [GL0201] DG(18:3(9Z,12Z,15Z)/18:3(9Z,12Z,15Z)) [chloroplastMembrane] + 0.459252 prot_G00340 [chloroplast] => holo-[acyl-carrier-protein] [chloroplast] + [GL0301] TG(18:3(9Z,12Z,15Z)/18:3(9Z,12Z,15Z)/18:0) [plastoglobuli]. phytyl ester synthase (EC 2.3.1.-), encoded by ATSus_1_1G49760.
- [FA0706] 18:0-acp [Stearoyl-(acyl-carrier-protein)] [chloroplast] + [GL0201] DG(18:3(9Z,12Z,15Z)/18:3(9Z,12Z,15Z)) [chloroplastMembrane] + 0.462339 prot_G00738 [chloroplast] => holo-[acyl-carrier-protein] [chloroplast] + [GL0301] TG(18:3(9Z,12Z,15Z)/18:3(9Z,12Z,15Z)/18:0) [plastoglobuli]. phytyl ester synthase (EC 2.3.1.-), encoded by ATSus_1_3G35930.
- [GL0501] MGDG(16:2(7Z,10Z)/16:3(7Z,10Z,13Z)) [chloroplastMembrane] + [GL0501] MGDG(18:2(9Z,12Z)_18:3(9Z,12Z,15Z)) [chloroplastMembrane] + 0.447505 prot_standard [chloroplast] => [GL0201] DG(16:2(7Z,10Z)/16:3(7Z,10Z,13Z)) [chloroplastMembrane] + [GL0501] DGDG(18:2(9Z,12Z)_18:3(9Z,12Z,15Z)) [chloroplastMembrane]. galactolipid galactosyltransferase (EC 2.4.1.184), no gene assigned.
- [FA0706] 18:1(9Z)-acp [Oleoyl-(acyl-carrier-protein)] [chloroplast] + [GL0201] DG(16:2(7Z,10Z)/16:3(7Z,10Z,13Z)) [chloroplastMembrane] + 0.459252 prot_G00340 [chloroplast] => holo-[acyl-carrier-protein] [chloroplast] + [GL0301] TG(16:2(7Z,10Z)_16:3(7Z,10Z,13Z)_18:1(9Z)) [plastoglobuli]. phytyl ester synthase (EC 2.3.1.-), encoded by ATSus_1_1G49760.
- [FA0706] 18:1(9Z)-acp [Oleoyl-(acyl-carrier-protein)] [chloroplast] + [GL0201] DG(16:2(7Z,10Z)/16:3(7Z,10Z,13Z)) [chloroplastMembrane] + 0.462339 prot_G00738 [chloroplast] => holo-[acyl-carrier-protein] [chloroplast] + [GL0301] TG(16:2(7Z,10Z)_16:3(7Z,10Z,13Z)_18:1(9Z)) [plastoglobuli]. phytyl ester synthase (EC 2.3.1.-), encoded by ATSus_1_3G35930.
- [FA0705] CoA 18:2(9Z,12Z) [Linoleoyl-CoA] [chloroplastMembrane] + [GL0201] DG(16:2(7Z,10Z)/16:3(7Z,10Z,13Z)) [chloroplastMembrane] + 0.459252 prot_G00340 [chloroplast] => CoA [chloroplast] + [GL0301] TG(16:2(7Z,10Z)_16:3(7Z,10Z,13Z)_18:2(9Z,12Z)) [plastoglobuli]. phytyl ester synthase (EC 2.3.1.-), encoded by ATSus_1_1G49760.
- [FA0705] CoA 18:2(9Z,12Z) [Linoleoyl-CoA] [chloroplastMembrane] + [GL0201] DG(16:2(7Z,10Z)/16:3(7Z,10Z,13Z)) [chloroplastMembrane] + 0.462339 prot_G00738 [chloroplast] => CoA [chloroplast] + [GL0301] TG(16:2(7Z,10Z)_16:3(7Z,10Z,13Z)_18:2(9Z,12Z)) [plastoglobuli]. phytyl ester synthase (EC 2.3.1.-), encoded by ATSus_1_3G35930.
- [FA0705] CoA 18:3(9Z,12Z,15Z) [Linolenoyl-CoA] [chloroplastMembrane] + [GL0201] DG(16:2(7Z,10Z)/16:3(7Z,10Z,13Z)) [chloroplastMembrane] + 0.459252 prot_G00340 [chloroplast] => CoA [chloroplast] + [GL0301] TG(16:2(7Z,10Z)_16:3(7Z,10Z,13Z)_18:3(9Z,12Z,15Z)) [plastoglobuli]. phytyl ester synthase (EC 2.3.1.-), encoded by ATSus_1_1G49760.
- [FA0705] CoA 18:3(9Z,12Z,15Z) [Linolenoyl-CoA] [chloroplastMembrane] + [GL0201] DG(16:2(7Z,10Z)/16:3(7Z,10Z,13Z)) [chloroplastMembrane] + 0.462339 prot_G00738 [chloroplast] => CoA [chloroplast] + [GL0301] TG(16:2(7Z,10Z)_16:3(7Z,10Z,13Z)_18:3(9Z,12Z,15Z)) [plastoglobuli]. phytyl ester synthase (EC 2.3.1.-), encoded by ATSus_1_3G35930.
- [FA0705] CoA 16:1(7Z) [cis-hexadec-7-enoyl-CoA] [chloroplastMembrane] + [GL0201] DG(16:2(7Z,10Z)/16:3(7Z,10Z,13Z)) [chloroplastMembrane] + 0.459252 prot_G00340 [chloroplast] => CoA [chloroplast] + [GL0301] TG(16:1(7Z)_16:2(7Z,10Z)_16:3(7Z,10Z,13Z)) [plastoglobuli]. phytyl ester synthase (EC 2.3.1.-), encoded by ATSus_1_1G49760.
- [FA0705] CoA 16:1(7Z) [cis-hexadec-7-enoyl-CoA] [chloroplastMembrane] + [GL0201] DG(16:2(7Z,10Z)/16:3(7Z,10Z,13Z)) [chloroplastMembrane] + 0.462339 prot_G00738 [chloroplast] => CoA [chloroplast] + [GL0301] TG(16:1(7Z)_16:2(7Z,10Z)_16:3(7Z,10Z,13Z)) [plastoglobuli]. phytyl ester synthase (EC 2.3.1.-), encoded by ATSus_1_3G35930.
- [FA0705] CoA 16:2(7Z,10Z) [(7Z,10Z)-Hexadecadienoyl-CoA] [chloroplastMembrane] + [GL0201] DG(16:2(7Z,10Z)/16:3(7Z,10Z,13Z)) [chloroplastMembrane] + 0.459252 prot_G00340 [chloroplast] => CoA [chloroplast] + [GL0301] TG(16:2(7Z,10Z)_16:2(7Z,10Z)_16:3(7Z,10Z,13Z)) [plastoglobuli]. phytyl ester synthase (EC 2.3.1.-), encoded by ATSus_1_1G49760.
- [FA0705] CoA 16:2(7Z,10Z) [(7Z,10Z)-Hexadecadienoyl-CoA] [chloroplastMembrane] + [GL0201] DG(16:2(7Z,10Z)/16:3(7Z,10Z,13Z)) [chloroplastMembrane] + 0.462339 prot_G00738 [chloroplast] => CoA [chloroplast] + [GL0301] TG(16:2(7Z,10Z)_16:2(7Z,10Z)_16:3(7Z,10Z,13Z)) [plastoglobuli]. phytyl ester synthase (EC 2.3.1.-), encoded by ATSus_1_3G35930.
- [FA0705] CoA 16:3(7Z,10Z,13Z) [(7Z,10Z,13Z)-Hexadecatrienoyl-CoA] [chloroplastMembrane] + [GL0201] DG(16:2(7Z,10Z)/16:3(7Z,10Z,13Z)) [chloroplastMembrane] + 0.459252 prot_G00340 [chloroplast] => CoA [chloroplast] + [GL0301] TG(16:2(7Z,10Z)/16:3(7Z,10Z,13Z)/16:3(7Z,10Z,13Z)) [plastoglobuli]. phytyl ester synthase (EC 2.3.1.-), encoded by ATSus_1_1G49760.
- [FA0705] CoA 16:3(7Z,10Z,13Z) [(7Z,10Z,13Z)-Hexadecatrienoyl-CoA] [chloroplastMembrane] + [GL0201] DG(16:2(7Z,10Z)/16:3(7Z,10Z,13Z)) [chloroplastMembrane] + 0.462339 prot_G00738 [chloroplast] => CoA [chloroplast] + [GL0301] TG(16:2(7Z,10Z)/16:3(7Z,10Z,13Z)/16:3(7Z,10Z,13Z)) [plastoglobuli]. phytyl ester synthase (EC 2.3.1.-), encoded by ATSus_1_3G35930.
- [FA0706] 16:0-acp [Hexadecanoyl-[acyl-carrier-protein]] [chloroplast] + [GL0201] DG(16:2(7Z,10Z)/16:3(7Z,10Z,13Z)) [chloroplastMembrane] + 0.459252 prot_G00340 [chloroplast] => holo-[acyl-carrier-protein] [chloroplast] + [GL0301] TG(16:2(7Z,10Z)/16:3(7Z,10Z,13Z)/16:0) [plastoglobuli]. phytyl ester synthase (EC 2.3.1.-), encoded by ATSus_1_1G49760.
- [FA0706] 16:0-acp [Hexadecanoyl-[acyl-carrier-protein]] [chloroplast] + [GL0201] DG(16:2(7Z,10Z)/16:3(7Z,10Z,13Z)) [chloroplastMembrane] + 0.462339 prot_G00738 [chloroplast] => holo-[acyl-carrier-protein] [chloroplast] + [GL0301] TG(16:2(7Z,10Z)/16:3(7Z,10Z,13Z)/16:0) [plastoglobuli]. phytyl ester synthase (EC 2.3.1.-), encoded by ATSus_1_3G35930.
- [FA0706] 18:0-acp [Stearoyl-(acyl-carrier-protein)] [chloroplast] + [GL0201] DG(16:2(7Z,10Z)/16:3(7Z,10Z,13Z)) [chloroplastMembrane] + 0.459252 prot_G00340 [chloroplast] => holo-[acyl-carrier-protein] [chloroplast] + [GL0301] TG(16:2(7Z,10Z)/16:3(7Z,10Z,13Z)/18:0) [plastoglobuli]. phytyl ester synthase (EC 2.3.1.-), encoded by ATSus_1_1G49760.
- [FA0706] 18:0-acp [Stearoyl-(acyl-carrier-protein)] [chloroplast] + [GL0201] DG(16:2(7Z,10Z)/16:3(7Z,10Z,13Z)) [chloroplastMembrane] + 0.462339 prot_G00738 [chloroplast] => holo-[acyl-carrier-protein] [chloroplast] + [GL0301] TG(16:2(7Z,10Z)/16:3(7Z,10Z,13Z)/18:0) [plastoglobuli]. phytyl ester synthase (EC 2.3.1.-), encoded by ATSus_1_3G35930.
- [GL0501] MGDG(16:0/16:0) [chloroplastMembrane] + [GL0501] MGDG(18:3(9Z,12Z,15Z)/16:3(7Z,10Z,13Z)), prokaryotic [chloroplastMembrane] + 0.447505 prot_standard [chloroplast] => [GL0201] DG(16:0/16:0) [chloroplastMembrane] + [GL0501] DGDG(18:3(9Z,12Z,15Z)/16:3(7Z,10Z,13Z)), prokaryotic [chloroplastMembrane]. galactolipid galactosyltransferase (EC 2.4.1.184), no gene assigned.
- [FA0705] CoA 18:2(9Z,12Z) [Linoleoyl-CoA] [chloroplastMembrane] + [GL0201] DG(16:0/16:0) [chloroplastMembrane] + 0.459252 prot_G00340 [chloroplast] => CoA [chloroplast] + [GL0301] TG(16:0/16:0/18:2(9Z,12Z)) [plastoglobuli]. phytyl ester synthase (EC 2.3.1.-), encoded by ATSus_1_1G49760.
- [FA0705] CoA 18:2(9Z,12Z) [Linoleoyl-CoA] [chloroplastMembrane] + [GL0201] DG(16:0/16:0) [chloroplastMembrane] + 0.462339 prot_G00738 [chloroplast] => CoA [chloroplast] + [GL0301] TG(16:0/16:0/18:2(9Z,12Z)) [plastoglobuli]. phytyl ester synthase (EC 2.3.1.-), encoded by ATSus_1_3G35930.
- [FA0705] CoA 18:3(9Z,12Z,15Z) [Linolenoyl-CoA] [chloroplastMembrane] + [GL0201] DG(16:0/16:0) [chloroplastMembrane] + 0.459252 prot_G00340 [chloroplast] => CoA [chloroplast] + [GL0301] TG(16:0_16:0_18:3(9Z,12Z,15Z)) [plastoglobuli]. phytyl ester synthase (EC 2.3.1.-), encoded by ATSus_1_1G49760.
- [FA0705] CoA 18:3(9Z,12Z,15Z) [Linolenoyl-CoA] [chloroplastMembrane] + [GL0201] DG(16:0/16:0) [chloroplastMembrane] + 0.462339 prot_G00738 [chloroplast] => CoA [chloroplast] + [GL0301] TG(16:0_16:0_18:3(9Z,12Z,15Z)) [plastoglobuli]. phytyl ester synthase (EC 2.3.1.-), encoded by ATSus_1_3G35930.
- [FA0706] 16:0-acp [Hexadecanoyl-[acyl-carrier-protein]] [chloroplast] + [GL0201] DG(16:0/16:0) [chloroplastMembrane] + 0.459252 prot_G00340 [chloroplast] => holo-[acyl-carrier-protein] [chloroplast] + [GL0301] TG(16:0/16:0/16:0) [plastoglobuli]. phytyl ester synthase (EC 2.3.1.-), encoded by ATSus_1_1G49760.
- [FA0706] 16:0-acp [Hexadecanoyl-[acyl-carrier-protein]] [chloroplast] + [GL0201] DG(16:0/16:0) [chloroplastMembrane] + 0.462339 prot_G00738 [chloroplast] => holo-[acyl-carrier-protein] [chloroplast] + [GL0301] TG(16:0/16:0/16:0) [plastoglobuli]. phytyl ester synthase (EC 2.3.1.-), encoded by ATSus_1_3G35930.
- [FA0705] CoA 16:1(7Z) [cis-hexadec-7-enoyl-CoA] [chloroplastMembrane] + [GL0201] DG(16:0/16:0) [chloroplastMembrane] + 0.459252 prot_G00340 [chloroplast] => CoA [chloroplast] + [GL0301] TG(16:0_16:0_16:1(7Z)) [plastoglobuli]. phytyl ester synthase (EC 2.3.1.-), encoded by ATSus_1_1G49760.
- [FA0705] CoA 16:1(7Z) [cis-hexadec-7-enoyl-CoA] [chloroplastMembrane] + [GL0201] DG(16:0/16:0) [chloroplastMembrane] + 0.462339 prot_G00738 [chloroplast] => CoA [chloroplast] + [GL0301] TG(16:0_16:0_16:1(7Z)) [plastoglobuli]. phytyl ester synthase (EC 2.3.1.-), encoded by ATSus_1_3G35930.
- [FA0705] CoA 16:2(7Z,10Z) [(7Z,10Z)-Hexadecadienoyl-CoA] [chloroplastMembrane] + [GL0201] DG(16:0/16:0) [chloroplastMembrane] + 0.459252 prot_G00340 [chloroplast] => CoA [chloroplast] + [GL0301] TG(16:0/16:0/16:2(7Z,10Z)) [plastoglobuli]. phytyl ester synthase (EC 2.3.1.-), encoded by ATSus_1_1G49760.
- [FA0705] CoA 16:2(7Z,10Z) [(7Z,10Z)-Hexadecadienoyl-CoA] [chloroplastMembrane] + [GL0201] DG(16:0/16:0) [chloroplastMembrane] + 0.462339 prot_G00738 [chloroplast] => CoA [chloroplast] + [GL0301] TG(16:0/16:0/16:2(7Z,10Z)) [plastoglobuli]. phytyl ester synthase (EC 2.3.1.-), encoded by ATSus_1_3G35930.
- [FA0705] CoA 16:3(7Z,10Z,13Z) [(7Z,10Z,13Z)-Hexadecatrienoyl-CoA] [chloroplastMembrane] + [GL0201] DG(16:0/16:0) [chloroplastMembrane] + 0.459252 prot_G00340 [chloroplast] => CoA [chloroplast] + [GL0301] TG(16:0/16:0/16:3(7Z,10Z,13Z)) [plastoglobuli]. phytyl ester synthase (EC 2.3.1.-), encoded by ATSus_1_1G49760.
- [FA0705] CoA 16:3(7Z,10Z,13Z) [(7Z,10Z,13Z)-Hexadecatrienoyl-CoA] [chloroplastMembrane] + [GL0201] DG(16:0/16:0) [chloroplastMembrane] + 0.462339 prot_G00738 [chloroplast] => CoA [chloroplast] + [GL0301] TG(16:0/16:0/16:3(7Z,10Z,13Z)) [plastoglobuli]. phytyl ester synthase (EC 2.3.1.-), encoded by ATSus_1_3G35930.
- [FA0706] 18:0-acp [Stearoyl-(acyl-carrier-protein)] [chloroplast] + [GL0201] DG(16:0/16:0) [chloroplastMembrane] + 0.459252 prot_G00340 [chloroplast] => holo-[acyl-carrier-protein] [chloroplast] + [GL0301] TG(16:0/16:0/18:0) [plastoglobuli]. phytyl ester synthase (EC 2.3.1.-), encoded by ATSus_1_1G49760.
- [FA0706] 18:0-acp [Stearoyl-(acyl-carrier-protein)] [chloroplast] + [GL0201] DG(16:0/16:0) [chloroplastMembrane] + 0.462339 prot_G00738 [chloroplast] => holo-[acyl-carrier-protein] [chloroplast] + [GL0301] TG(16:0/16:0/18:0) [plastoglobuli]. phytyl ester synthase (EC 2.3.1.-), encoded by ATSus_1_3G35930.
- [FA0706] 18:1(9Z)-acp [Oleoyl-(acyl-carrier-protein)] [chloroplast] + [GL0201] DG(16:0/16:0) [chloroplastMembrane] + 0.459252 prot_G00340 [chloroplast] => holo-[acyl-carrier-protein] [chloroplast] + [GL0301] TG(16:0_16:0_18:1(9Z)) [plastoglobuli]. phytyl ester synthase (EC 2.3.1.-), encoded by ATSus_1_1G49760.
- [FA0706] 18:1(9Z)-acp [Oleoyl-(acyl-carrier-protein)] [chloroplast] + [GL0201] DG(16:0/16:0) [chloroplastMembrane] + 0.462339 prot_G00738 [chloroplast] => holo-[acyl-carrier-protein] [chloroplast] + [GL0301] TG(16:0_16:0_18:1(9Z)) [plastoglobuli]. phytyl ester synthase (EC 2.3.1.-), encoded by ATSus_1_3G35930.